Pathway: Chlorocyclohexane and chlorobenzene degradation - Bacillus sp. BH072
KEGG pathway bacb00361
Organism: Bacillus sp. BH072 (Prokaryotes > Bacteria > Bacilli > Bacillus)
Genes are placed on KEGG's reference pathway by orthology. The organism may not use every step.
Class: Metabolism > Xenobiotics biodegradation and metabolism

Reactions:
Chloroacetic acid => Glycolate. Chloroacetic acid + H2O <=> Glycolate + Hydrochloric acid (R05287, EC 3.8.1.2). Catalysed by 2-haloacid dehalogenase: OY17_03920.
4-Chlorocatechol => 5-Chloro-2-hydroxymuconic semialdehyde. 4-Chlorocatechol + Oxygen <=> 5-Chloro-2-hydroxymuconic semialdehyde (R05406, EC 1.13.11.2). Catalysed by catechol 2,3-dioxygenase: OY17_06860.
